Phenylobacterium-zucineum (paromita98/RECONSTRUCTION-OF-GENOME-SCALE-METABOLIC-MODEL): mannitol cycle
Organism: Phenylobacterium zucineum
5 reactions and 2 genes.

reaction | equation | compartment | EC | gene rule | PMID
rxn00629_c0: D-Mannitol:NAD+ 2-oxidoreductase | NAD + D-Mannitol <=> H+ + NADH + D-Fructose | cytosol | 1.1.1.67 | NC_011144_1_2810449_2811837 | -
rxn00547_c0: ATP:D-fructose 6-phosphotransferase | ATP + D-Fructose => H+ + ADP + D-fructose-6-phosphate | cytosol | 2.7.1.4 | NC_011144_1_1485129_1484275 | -
rxn15081_c0: ATP:D-fructose 6-phosphotransferase | ATP + D-Fructose => H+ + ADP + 6-O-phosphonato-beta-D-fructofuranose | cytosol | 2.7.1.4 | NC_011144_1_1485129_1484275 | -
rxn15354_c0: D-Mannitol-1-phosphate:NAD+ 5-oxidoreductase | NAD + D-mannitol-1-phosphate <=> H+ + NADH + 6-O-phosphonato-beta-D-fructofuranose | cytosol | 1.1.1.140 | - | -
rxn15435_c0: ATP:D-fructose 6-phosphotransferase | ATP + FRUCTOSE => H+ + ADP + 6-O-phosphonato-beta-D-fructofuranose | cytosol | 2.7.1.4 | NC_011144_1_1485129_1484275 | -